A KEGG organism pathway
Organism: Streptomyces vinaceusdrappus (Prokaryotes > Bacteria > Actinomycetota > Streptomyces)
Derived from the reference map by orthology, which does not show that the pathway is active here.
Only part of this genome's gene assignments is listed here.

Reaction sequence 1 (genes listed for only part of it)
1) Sulfate => Adenylyl sulfate. ATP + Sulfate <=> Diphosphate + Adenylyl sulfate (R00529, EC 2.7.7.4). Catalysed by sulfate adenylyltransferase subunit 2: cysD (N6Q81_27065).
2) Adenylyl sulfate => 3'-Phosphoadenylyl sulfate. ATP + Adenylyl sulfate <=> ADP + 3'-Phosphoadenylyl sulfate (R00509, EC 2.7.1.25). Catalysed by adenylylsulfate kinase: cysC (N6Q81_27070).
3) 3'-Phosphoadenylyl sulfate => Sulfite. Reaction R02021.
4) Sulfite => Hydrogen sulfide. Hydrogen sulfide + 6 Oxidized ferredoxin + 3 H2O <=> Sulfite + 6 Reduced ferredoxin + 6 H+ (R00859, EC 1.8.7.1). Catalysed by sulfite reductase (ferredoxin): sirA (N6Q81_27085).

Further reactions
* Hydrogen sulfide => L-Cysteine. O-Acetyl-L-serine + Hydrogen sulfide <=> L-Cysteine + Acetate (R00897, EC 2.5.1.47). Catalysed by cysteine synthase: N6Q81_17695.

The pathway described above: Sulfur cycle - Streptomyces vinaceusdrappus
KEGG pathway svq01320
Class: Pathway map

Modules complete in this genome
* Assimilatory sulfate reduction, sulfate => H2S (M00176)
